glycerol degradation I in Enterococcus faecalis
Subsystem of KB1 (AGStecher/OMM12-Resource), a genome-scale metabolic model of Enterococcus faecalis. It holds 8 reactions and 2 genes.

reaction | equation | compartment | EC | gene rule | PMID
ATP:glycerol 3-phosphotransferase | ATP + Glycerol => H+ + ADP + Glycerol-3-phosphate | cytosol | 2.7.1.30 | QQR12452_1 | -
glycerol-3-phosphate dehydrogenase (menaquinone 7) | Glycerol-3-phosphate + Menaquinone 7 => Glycerone-phosphate + mql7 | cytosol | 1.1.5.3 | QQR12451_1 | -
sn-glycerol 3-phosphate:ubiquinone-8 oxidoreductase | Glycerol-3-phosphate + Ubiquinone-8 => Glycerone-phosphate + Ubiquinol-8 | cytosol | 1.1.5.3 | QQR12451_1 | -
glycerol-3-phosphate dehydrogenase (menaquinone-8) | Glycerol-3-phosphate + Menaquinone 8 => Glycerone-phosphate + Menaquinol 8 | cytosol | 1.1.5.3 | QQR12451_1 | -
anaerobic glycerol-3-phosphate dehydrogenase | Glycerol-3-phosphate + 2-Demethylmenaquinone 8 => Glycerone-phosphate + 2-Demethylmenaquinol 8 | cytosol | 1.1.5.3 | QQR12451_1 | -
glycerol-3-phosphate dehydrogenase (methylmenaquinone 7) | Glycerol-3-phosphate + methylmenaquinone 7 => Glycerone-phosphate + methymenaquinol 7 | cytosol | 1.1.5.3 | QQR12451_1 | -
sn-glycerol 3-phosphate:ubiquinone oxidoreductase | Glycerol-3-phosphate + Q => Glycerone-phosphate + QH2 | cytosol | 1.1.5.3 | QQR12451_1 | -
sn-glycerol 3-phosphate:quinone oxidoreductase | Glycerol-3-phosphate + Chinone => Glycerone-phosphate + Quinol | cytosol | 1.1.5.3 | QQR12451_1 | -

Genes: QQR12452_1, QQR12451_1